1496.3075.PATRIC.KEGGprot.bhi (csbl/cdifficile_diet_interactions): Fluorobenzoate degradation
Organism: an organism or community that the file does not name
3 reactions and 2 genes.
The model file names no subsystems; reactions are grouped by the subsystem or pathway that their identifiers have in BiGG, VMH, KEGG or MetaCyc, so a group may be only a fragment of its pathway.
Identifiers like pla:Plav_2252 are KEGG genes, often of other species, which seem to stand in for this genome's matching genes.

1. 5-fluoromuconolactone lactonohydrolase, EC 3.1.1.45
   5-Fluoromuconolactone + H2O ⇌ F- + 2 H+ + Maleylacetate  (cytosol)
   Genes: pla:Plav_2252

2. 4-fluoromuconolactone lactonohydrolase, EC 3.1.1.45
   4-Fluoromuconolactone + H2O ⇌ 2 H+ + F- + Maleylacetate  (cytosol)
   Genes: pla:Plav_2252

3. 4-fluoromuconolactone lyase (decyclizing), EC 5.5.1.1
   4-Fluoromuconolactone → 3-Fluoro-cis,cis-muconate + H+  (cytosol)
   Genes: psuu:Psuf_018500

Genes: pla:Plav_2252, psuu:Psuf_018500